Inositol phosphate metabolism - Xanthomonas citri pv. citri MN12
KEGG pathway xcm00562
Organism: Xanthomonas citri pv. citri MN12 (Prokaryotes > Bacteria > other Gammaproteobacteria > Xanthomonas)
Derived from the reference map by orthology, which does not show that the pathway is active here.
Class: Metabolism > Carbohydrate metabolism

Reactions
- 1D-myo-Inositol 3-phosphate => myo-Inositol. 1D-myo-Inositol 3-phosphate + H2O <=> myo-Inositol + Orthophosphate (R01187, EC 3.1.3.25). Catalysed by myo-inositol-1(or 4)-monophosphatase: J164_02543.
- 1-Phosphatidyl-D-myo-inositol => Inositol 1-phosphate. 1-Phosphatidyl-D-myo-inositol + H2O <=> Inositol 1-phosphate + 1,2-Diacyl-sn-glycerol (R03332, EC 3.1.4.3). Catalysed by phospholipase C: J164_01146, J164_03317.
- Inositol 1-phosphate => myo-Inositol. Inositol 1-phosphate + H2O <=> myo-Inositol + Orthophosphate (R01185, EC 3.1.3.25). Catalysed by myo-inositol-1(or 4)-monophosphatase: J164_02543.
- 3-Oxopropanoate => Acetyl-CoA. 3-Oxopropanoate + CoA + NAD+ <=> Acetyl-CoA + CO2 + NADH + H+ (R00705, EC 1.2.1.18, 1.2.1.27). Catalysed by malonate-semialdehyde dehydrogenase (acetylating) / methylmalonate-semialdehyde dehydrogenase: J164_01452.
- 3-Oxopropanoate => Acetyl-CoA. 3-Oxopropanoate + CoA + NADP+ <=> Acetyl-CoA + CO2 + NADPH + H+ (R00706, EC 1.2.1.18). Catalysed by malonate-semialdehyde dehydrogenase (acetylating) / methylmalonate-semialdehyde dehydrogenase: J164_01452.
- Glycerone phosphate => D-Glyceraldehyde 3-phosphate. D-Glyceraldehyde 3-phosphate <=> Glycerone phosphate (R01015, EC 5.3.1.1). Catalysed by triosephosphate isomerase (TIM): J164_02870.
- myo-Inositol 4-phosphate => myo-Inositol. myo-Inositol 4-phosphate + H2O <=> myo-Inositol + Orthophosphate (R01186, EC 3.1.3.25). Catalysed by myo-inositol-1(or 4)-monophosphatase: J164_02543.
- Phytic acid => D-myo-Inositol 1,2,4,5,6-pentakisphosphate. Phytic acid + H2O <=> D-myo-Inositol 1,2,4,5,6-pentakisphosphate + Orthophosphate (R03371, EC 3.1.3.8). Catalysed by 3-phytase: J164_02682.
- Phytic acid => Inositol 1,2,3,5,6-pentakisphosphate. Phytic acid + H2O <=> Inositol 1,2,3,5,6-pentakisphosphate + Orthophosphate (R03372, EC 3.1.3.26). Catalysed by 4-phytase / acid phosphatase: J164_00674, J164_00934, J164_04261.
